658661.0 (lanl/friendlyNets): genome-scale metabolic model of Parabacteroides sp. D25
File 658661.0.xml in the GitHub repository lanl/friendlyNets.

The model has 1155 reactions, 1106 metabolites and 787 genes. Metabolites by compartment: cytosol 1043, extracellular space 63.
The model file names no subsystems; reactions are grouped by the subsystem or pathway that their identifiers have in BiGG, VMH, KEGG or MetaCyc, so a group may be only a fragment of its pathway.

Subsystems (reactions, genes):
- Reactions with no subsystem: 299, 221
- Transport: 74, 73
- Purine metabolism: 67, 49
- Exchange and demand reactions: 66, 0
- Pyrimidine metabolism: 57, 31
- Fatty acid biosynthesis: 36, 26
- Porphyrin and chlorophyll metabolism: 33, 20
- Glycine, serine and threonine metabolism: 23, 24
- Arginine and proline metabolism: 19, 18
- Alanine, aspartate and glutamate metabolism: 19, 34
- Amino sugar and nucleotide sugar metabolism: 19, 21
- Phenylalanine, tyrosine and tryptophan biosynthesis: 18, 16
- Lipopolysaccharide biosynthesis: 18, 15
- Cysteine and methionine metabolism: 15, 16
- Glycolysis / Gluconeogenesis: 15, 22
- Histidine metabolism: 15, 13
- Folate biosynthesis: 14, 16
- Fructose and mannose metabolism: 14, 17
- Nicotinate and nicotinamide metabolism: 14, 13
- Lysine biosynthesis: 14, 9
- Pantothenate and CoA biosynthesis: 13, 9
- Terpenoid backbone biosynthesis: 13, 7
- Pentose phosphate pathway: 13, 16
- Ubiquinone and other terpenoid-quinone biosynthesis: 13, 11
- Valine, leucine and isoleucine biosynthesis: 12, 10
- Starch and sucrose metabolism: 11, 20
- Pentose and glucuronate interconversions: 11, 12
- Vitamin B6 metabolism: 10, 9
- One carbon pool by folate: 10, 9
- Galactose metabolism: 10, 12
- Citrate cycle (TCA cycle): 9, 15
- Riboflavin metabolism: 9, 5
- Thiamine metabolism: 9, 7
- Pyruvate metabolism: 9, 12
- biotin biosynthesis I: 9, 8
- Fatty Acid Degradation: 8, 1
- Glyoxylate and dicarboxylate metabolism: 8, 12
- Peptidoglycan biosynthesis: 7, 6
- Streptomycin biosynthesis: 7, 12
- Valine, leucine and isoleucine degradation: 6, 8
- Propanoate metabolism: 6, 11
- Biotin metabolism: 6, 5
- Glycerophospholipid metabolism: 5, 5
- superpathway of chorismate metabolism: 4, 3
- Methane metabolism: 4, 7
- Nitrogen metabolism: 4, 3
- Inositol phosphate metabolism: 3, 3
- Carbon fixation in photosynthetic organisms: 3, 4
- D-Glutamine and D-glutamate metabolism: 3, 3
- Glycerolipid metabolism: 3, 4
- beta-Alanine metabolism: 3, 3
- ubiquinol-8 biosynthesis (eukaryotic): 3, 0
- Taurine and hypotaurine metabolism: 2, 2
- Phenylalanine metabolism: 2, 5
- Phosphonate and phosphinate metabolism: 2, 2
- Lipoic acid metabolism: 2, 1
- Lysine degradation: 2, 1
- D-Alanine metabolism: 2, 2
- aerobic respiration I (cytochrome c): 2, 4
- Sulfur metabolism: 2, 7
- long-chain fatty acid activation: 2, 6
- Lipid A-core biosynthesis (E. coli K-12): 2, 0
- L-methionine biosynthesis I: 2, 0
- superpathway of (Kdo)2-lipid A biosynthesis: 1, 1
- spermine and spermidine degradation I: 1, 1
- L-lysine biosynthesis I: 1, 1
- glycerol degradation I: 1, 1
- superoxide radicals degradation: 1, 1
- rubber biosynthesis: 1, 1
- Glutathione metabolism: 1, 4
- heterolactic fermentation: 1, 1
- ATP biosynthesis: 1, 7
- Tyrosine metabolism: 1, 1
- Butanoate metabolism: 1, 6
- superpathway of methylglyoxal degradation: 1, 1
- acetoin degradation: 1, 1
- enterobacterial common antigen biosynthesis: 1, 5
- phenylmercury acetate degradation: 1, 1
- Benzoate degradation: 1, 2
- pyruvate to cytochrome bo oxidase electron transfer: 1, 1
- Caprolactam degradation: 1, 1
- trehalose biosynthesis I: 1, 1
- Aminobenzoate degradation: 1, 4
- 9-decynoate biosynthesis: 1, 2
- sedoheptulose bisphosphate bypass: 1, 3
- superpathway of purine nucleotides de novo biosynthesis II: 1, 1
- pentose phosphate pathway (oxidative branch) I: 1, 1
- Sphingolipid metabolism: 1, 1
- thiamine diphosphate biosynthesis I (E. coli): 1, 1
- biotin biosynthesis II: 1, 1
- thiazole biosynthesis II (aerobic bacteria): 1, 1
- pyruvate fermentation to acetate and lactate I: 1, 1
- S-methyl-5'-thioadenosine degradation III: 1, 1
- methylerythritol phosphate pathway I: 1, 1
- lipoate biosynthesis and incorporation III (Bacillus): 1, 1
- glycogen degradation I: 1, 2
- Tryptophan metabolism: 1, 0
- L-lysine degradation VII: 1, 0
- pyridoxal 5'-phosphate biosynthesis II: 1, 0
- superpathway of fatty acid biosynthesis II (plant): 1, 0
- fatty acid elongation -- saturated: 1, 0
- palmitate biosynthesis I (animals and fungi): 1, 0
- L-cysteine degradation II: 1, 0

Biomass reaction biomass: 0.00280616 Heme + 0.00280616 Siroheme + 0.0311453 Phosphatidylglycerol dioctadecanoyl + 0.0250106 core oligosaccharide lipid A + 0.00280616 Ca2+ + 0.0311453 Stearoylcardiolipin (B. subtilis) + 0.00280616 Calomide + 0.00280616 Tetrahydrofolate + 0.00280616 Ubiquinone-8 + 0.00280616 Fe2+ + 0.0250106 Peptidoglycan polymer (n subunits) + 0.00280616 Menaquinone 8 + 0.00280616 Riboflavin + 0.00280616 NAD + 40.1102 ATP + 0.219088 L-Glutamate + 0.0908319 UTP + 0.00280616 FMN + 0.00280616 Spermidine + 0.00280616 CoA + 0.0311453 phosphatidylethanolamine dioctadecanoyl + 0.00280616 Sulfate + 0.427934 L-Alanine + DNA replication + 0.00280616 Mn2+ + 0.00280616 Zn2+ + 0.211073 L-Threonine + 0.00280616 10-Formyltetrahydrofolate + 0.00280616 Pyridoxal phosphate + 0.00280616 BIOT + 0.00280616 ACP + 0.246697 L-Arginine + 0.00280616 S-Adenosyl-L-methionine + 0.0157642 TTP + Protein biosynthesis + 0.135407 GTP + 0.375389 L-Leucine + 0.00280616 GSH + 0.00280616 Co2+ + 0.00280616 Cu2+ + 0.200831 L-Aspartate + 0.184355 L-Proline + 0.0841036 CTP + 0.00280616 2-Demethylmenaquinone 8 + 0.241799 L-Isoleucine + 0.219088 L-Glutamine + 0.00280616 NADP + 0.00280616 5-Methyltetrahydrofolate + 0.50987 Glycine + 0.154519 L-Phenylalanine + RNA transcription + 0.00280616 Putrescine + 0.0162769 dCTP + 0.200831 L-Asparagine + 0.127801 L-Methionine + 0.00280616 UDP-N-acetylglucosamine + 0.0157642 dATP + 0.00280616 Cl- + 0.352233 L-Valine + 0.0250106 Bactoprenyl diphosphate + 0.120677 L-Tyrosine + 0.0472019 L-Tryptophan + 0.0162769 dGTP + 0.00280616 fe3 + 0.0761465 L-Cysteine + 0.00280616 TPP + 0.0792636 L-Histidine + 35.5403 H2O + 0.00280616 FAD + 0.179456 L-Serine + 0.00280616 K+ + 0.285438 L-Lysine + 0.00280616 Mg => 0.00280616 apo-ACP + Biomass + 40 ADP + 40 H+ + 0.4846 PPi + 39.9972 Phosphate + 0.00280616 Dimethylbenzimidazole + 0.0250106 Peptidoglycan polymer (n-1 subunits) + 0.00280616 Cobinamide